One subsystem of Sbicolor_v3.1.1_model (samseaver/Biochem_Informed_Mechanistic_Gradient_Opt), a genome-scale metabolic model of an organism or community that the file does not name: 7 reactions and 2 genes.
The model file names no subsystems; reactions are grouped by the subsystem or pathway that their identifiers have in BiGG, VMH, KEGG or MetaCyc, so a group may be only a fragment of its pathway.

1. S-Methyl-5-thio-D-ribulose-1-phosphate hydro-lyase, EC 4.2.1.109
   methylthioribulose-1-phosphate → H2O + 2,3-diketo5-methylthio-1-phosphopentane  (stroma)
   Genes: Sobic.005G110541

2. 2,3-diketo-5-methylthiopentyl-1-phosphate enolase, EC 3.1.3.77, 5.3.2.5
   2,3-diketo5-methylthio-1-phosphopentane → 2-Hydroxy-3-keto-5-methylthiopentenyl-1-phosphate  (stroma)
   Genes: Sobic.005G110541

3. 2-hydroxy-3-keto-5-methylthiopentenyl-1-phosphate phophatase, EC 3.1.3.77, 3.1.3.87
   H2O + 2-Hydroxy-3-keto-5-methylthiopentenyl-1-phosphate → Phosphate + 1,2-dihydroxy-3-keto-5-methylthiopentene  (stroma)
   Genes: Sobic.005G110541

4. 2,3-diketo-5-methylthiopentyl-1-phosphate enolase, EC 3.1.3.77, 5.3.2.5
   2-Hydroxy-3-keto-5-methylthiopentenyl-1-phosphate → 2,3-diketo5-methylthio-1-phosphopentane  (stroma)
   Genes: Sobic.005G110541

5. Beta-cystathionase, EC 4.4.1.8
   H2O + (2R)-2-azaniumyl-4-{[(2R)-2-azaniumyl-2-carboxylatoethyl]sulfanyl}butanoate → NH3 + Pyruvate + Homocysteine  (stroma)
   Genes: Sobic.010G059200

6. 5-Methyltetrahydrofolate:L-homocysteine S-methyltransferase, EC 2.1.1.13
   Homocysteine + 5-Methyltetrahydrofolate → L-Methionine + Tetrahydrofolate  (stroma)

7. 5-Methyltetrahydrofolate:L-homocysteine S-methyltransferase, EC 2.1.1.13
   L-Methionine + Tetrahydrofolate → Homocysteine + 5-Methyltetrahydrofolate  (stroma)

Subsystem: Cysteine and methionine metabolism